One subsystem of Lactobacillus plantarum strain P26 (Tjmoutinho/Lactobacillus), a genome-scale metabolic model of Lactiplantibacillus plantarum: 16 reactions and 15 genes.
The model file names no subsystems; reactions are grouped by the subsystem or pathway that their identifiers have in BiGG, VMH, KEGG or MetaCyc, so a group may be only a fragment of its pathway.

- ATP + Shikimate ⇌ ADP + H+ + 3-phosphoshikimate in the cytosol. ATP:shikimate 3-phosphotransferase (EC 2.7.1.71), encoded by 1590_._330_._peg_._876.
- Phosphoenolpyruvate + 3-phosphoshikimate → Phosphate + 5-O--1-Carboxyvinyl-3-phosphoshikimate in the cytosol. Phosphoenolpyruvate:3-phosphoshikimate 5-O-(1-carboxyvinyl)-transferase (EC 2.5.1.19), no gene assigned.
- 5-O--1-Carboxyvinyl-3-phosphoshikimate → Phosphate + Chorismate in the cytosol. 5-O-(1-Carboxyvinyl)-3-phosphoshikimate phosphate-lyase (chorismate-forming) (EC 4.2.3.5), encoded by 1590_._330_._peg_._872.
- L-Glutamine + Chorismate → Pyruvate + L-Glutamate + H+ + Anthranilate in the cytosol. Chorismate pyruvate-lyase (amino-accepting) (EC 4.1.3.27), encoded by 1590_._330_._peg_._257.
- Anthranilate + PRPP → PPi + H+ + N-5-phosphoribosyl-anthranilate in the cytosol. N-(5-Phospho-D-ribosyl)anthranilate:pyrophosphate phosphoribosyl-transferase (EC 2.4.2.18), encoded by 1590_._330_._peg_._259.
- N-5-phosphoribosyl-anthranilate ⇌ 1-(2-carboxyphenylamino)-1-deoxyribulose 5-phosphate in the cytosol. N-(5-Phospho-beta-D-ribosyl)anthranilate ketol-isomerase (EC 5.3.1.24), encoded by 1590_._330_._peg_._261.
- H+ + 1-(2-carboxyphenylamino)-1-deoxyribulose 5-phosphate → H2O + CO2 + Indoleglycerol phosphate in the cytosol. 1-(2-Carboxyphenylamino)-1-deoxy-D-ribulose-5-phosphate carboxy-lyase(cyclizing) (EC 4.1.1.48), encoded by 1590_._330_._peg_._260.
- Indoleglycerol phosphate ⇌ Glyceraldehyde3-phosphate + indol in the cytosol. (1S,2R)-1-C-(indol-3-yl)glycerol 3-phosphate D-glyceraldehyde-3-phosphate-lyase (EC 4.1.2.8, 4.2.1.20), encoded by 1590_._330_._peg_._262 and 1590_._330_._peg_._263.
- L-Serine + indol → H2O + L-Tryptophan in the cytosol. L-serine hydro-lyase (adding indole; L-tryptophan-forming) (EC 4.2.1.122, 4.2.1.20), encoded by 1590_._330_._peg_._262 and 1590_._330_._peg_._263.
- NH3 + Chorismate → H2O + Pyruvate + H+ + Anthranilate in the cytosol. chorismate pyruvate-lyase (amino-accepting; anthranilate-forming) (EC 4.1.3.27), encoded by 1590_._330_._peg_._257.
- NAD + Prephenate → NADH + CO2 + p-hydroxyphenylpyruvate in the cytosol. Prephenate:NAD+ oxidoreductase(decarboxylating) (EC 1.3.1.12), encoded by 1590_._330_._peg_._875.
- NADP + Prephenate → NADPH + CO2 + p-hydroxyphenylpyruvate in the cytosol. Prephenate:NADP+ oxidoreductase(decarboxylating) (EC 1.3.1.13), encoded by 1590_._330_._peg_._875.
- NADP + Shikimate ⇌ NADPH + H+ + 3-Dehydroshikimate in the cytosol. Shikimate:NADP+ 3-oxidoreductase (EC 1.1.1.25, 1.1.1.282), encoded by 1590_._330_._peg_._1083 or 1590_._330_._peg_._1084 or 1590_._330_._peg_._1087.
- H2O + Phosphoenolpyruvate + D-Erythrose4-phosphate → Phosphate + DAHP in the cytosol. Phosphoenolpyruvate:D-erythrose-4-phosphate C-(1-carboxyvinyl)transferase (phosphate hydrolysing, 2-carboxy-2-oxoethyl-forming) (EC 2.5.1.54, 4.1.2.15), encoded by 1590_._330_._peg_._1979.
- DAHP → Phosphate + 5-Dehydroquinate in the cytosol. 2-Dehydro-3-deoxy-D-arabino-heptonate 7-phosphate phosphate-lyase (cyclyzing) (EC 4.2.3.4), encoded by 1590_._330_._peg_._1980.
- 5-Dehydroquinate → H2O + 3-Dehydroshikimate in the cytosol. 3-Dehydroquinate hydro-lyase (EC 4.2.1.10), encoded by 1590_._330_._peg_._1088.

Subsystem: Phenylalanine, tyrosine and tryptophan biosynthesis